A KEGG organism pathway
Organism: Thermoplasma acidophilum (Prokaryotes > Archaea > Thermoplasmatota > Thermoplasma) (part 2 of 2)
Projected from a reference pathway through KEGG orthologs, so not all of it need apply to this organism.

Further reactions:
* Pyruvate <=> Phosphoenolpyruvate. ATP + Pyruvate <=> ADP + Phosphoenolpyruvate (R00200, EC 2.7.1.40). Catalysed by pyruvate kinase: Ta0896.
* Pyruvate <=> Acetyl-CoA. Pyruvate + CoA + NAD+ <=> Acetyl-CoA + CO2 + NADH + H+ (R00209, EC 1.2.1.104). Catalysed by pyruvate dehydrogenase E1 component subunit alpha: Ta1438; pyruvate dehydrogenase E1 component subunit beta: Ta1437; dihydrolipoyl dehydrogenase: Ta0208, Ta1435; pyruvate dehydrogenase E2 component (dihydrolipoyllysine-residue acetyltransferase): Ta1436.
* Pyruvate <=> Acetyl-CoA. 2 Reduced ferredoxin + Acetyl-CoA + CO2 + 2 H+ <=> 2 Oxidized ferredoxin + Pyruvate + CoA (R01196, EC 1.2.7.1, 1.2.7.11). Catalysed by 2-oxoglutarate/2-oxoacid ferredoxin oxidoreductase subunit alpha: Ta0259, Ta0773; 2-oxoglutarate/2-oxoacid ferredoxin oxidoreductase subunit beta: Ta0260, Ta0772; 2-oxoisovalerate/pyruvate ferredoxin oxidoreductase gamma subunit: Ta0626.
* Oxaloacetate <=> Phosphoenolpyruvate. GTP + Oxaloacetate <=> GDP + Phosphoenolpyruvate + CO2 (R00431, EC 4.1.1.32). Catalysed by phosphoenolpyruvate carboxykinase (GTP): Ta0123.
* Oxaloacetate <=> Phosphoenolpyruvate. ITP + Oxaloacetate <=> IDP + Phosphoenolpyruvate + CO2 (R00726, EC 4.1.1.32). Catalysed by phosphoenolpyruvate carboxykinase (GTP): Ta0123.
* 4-Coumarate <=> 4-Hydroxystyrene. 4-Coumarate <=> 4-Hydroxystyrene + CO2 (R02952, EC 4.1.1.102). Catalysed by flavin prenyltransferase: Ta1100.
* L-Tyrosine <=> 3-(4-Hydroxyphenyl)pyruvate. L-Tyrosine + 2-Oxoglutarate <=> 3-(4-Hydroxyphenyl)pyruvate + L-Glutamate (R00734, EC 2.6.1.1). Catalysed by aspartate aminotransferase: Ta0529.
* 3-[(1-Carboxyvinyl)oxy]benzoate <=> 6-Amino-6-deoxyfutalosine. S-Adenosyl-L-methionine + 3-[(1-Carboxyvinyl)oxy]benzoate + H2O <=> 6-Amino-6-deoxyfutalosine + L-Methionine + HCO3- (R10667, EC 2.5.1.120). Catalysed by aminodeoxyfutalosine synthase: Ta0217.
* Dehypoxanthine futalosine <=> Cyclic dehypoxanthine futalosine. Dehypoxanthine futalosine + S-Adenosyl-L-methionine <=> Cyclic dehypoxanthine futalosine + 5'-Deoxyadenosine + L-Methionine (R08588, EC 1.21.98.1). Catalysed by cyclic dehypoxanthinyl futalosine synthase: Ta0215.
* Cyclic dehypoxanthine futalosine <=> 1,4-Dihydroxy-6-naphthoate. Cyclic dehypoxanthine futalosine <=> 1,4-Dihydroxy-6-naphthoate + Glycerone (R08589, EC 4.1.99.29). Catalysed by 5,8-dihydroxy-2-naphthoate synthase: Ta0174.
* 2-Oxoglutarate <=> Succinyl-CoA. 2 Reduced ferredoxin + Succinyl-CoA + CO2 + 2 H+ <=> 2 Oxidized ferredoxin + 2-Oxoglutarate + CoA (R01197, EC 1.2.7.11, 1.2.7.3). Catalysed by 2-oxoglutarate/2-oxoacid ferredoxin oxidoreductase subunit alpha: Ta0259, Ta0773; 2-oxoglutarate/2-oxoacid ferredoxin oxidoreductase subunit beta: Ta0260, Ta0772.
* 2-Oxoglutarate <=> Succinyl-CoA. 2-Oxoglutarate + CoA + NAD+ <=> Succinyl-CoA + CO2 + NADH + H+ (R08549, EC 1.2.1.105). Catalysed by dihydrolipoyl dehydrogenase: Ta0208, Ta1435.
* L-Glutamate <=> 2-Oxoglutarate. 2 L-Glutamate + NADP+ <=> L-Glutamine + 2-Oxoglutarate + NADPH + H+ (R00114, EC 1.4.1.13). Catalysed by glutamate synthase (NADPH) small chain: Ta0414.
* Uroporphyrinogen I <=> Coproporphyrinogen I. Uroporphyrinogen I <=> Coproporphyrinogen I + 4 CO2 (R04972, EC 4.1.1.37). Catalysed by uroporphyrinogen decarboxylase: Ta0310.
* Protoporphyrin <=> Magnesium protoporphyrin. ATP + Protoporphyrin + Magnesium cation + H2O <=> ADP + Orthophosphate + Magnesium protoporphyrin + 2 H+ (R03877, EC 6.6.1.1). Catalysed by magnesium chelatase subunit D: Ta0576.
* Heme <=> Heme O. Heme + H2O + trans,trans-Farnesyl diphosphate <=> Heme O + Diphosphate (R07411, EC 2.5.1.141). Catalysed by heme o synthase: Ta0435.
* 3-Phospho-D-glycerate <=> 3-Phospho-D-glyceroyl phosphate. ATP + 3-Phospho-D-glycerate <=> ADP + 3-Phospho-D-glyceroyl phosphate (R01512, EC 2.7.2.3). Catalysed by phosphoglycerate kinase: Ta1075.
* L-Serine <=> Pyruvate. L-Serine <=> Pyruvate + Ammonia (R00220, EC 4.3.1.19). Catalysed by threonine dehydratase: Ta0113.
* L-Serine <=> O-Phospho-L-serine. O-Phospho-L-serine + H2O <=> L-Serine + Orthophosphate (R00582, EC 3.1.3.3). Catalysed by phosphoserine phosphatase: Ta0936.
* L-Cystathionine <=> L-Cysteine. L-Cystathionine + H2O <=> L-Cysteine + Ammonia + 2-Oxobutanoate (R01001, EC 4.4.1.1). Catalysed by cystathionine gamma-lyase: Ta0080.
* L-Homocysteine <=> L-Methionine. 5-Methyltetrahydropteroyltri-L-glutamate + L-Homocysteine <=> Tetrahydropteroyltri-L-glutamate + L-Methionine (R04405, EC 2.1.1.14). Catalysed by 5-methyltetrahydropteroyltriglutamate--homocysteine methyltransferase: Ta0977, Ta0978.
* D-Glycerate <=> 2-Phospho-D-glycerate. D-Glycerate + ATP <=> 2-Phospho-D-glycerate + ADP (R08572, EC 2.7.1.165). Catalysed by glycerate 2-kinase: Ta0453.
* 2-Phospho-D-glycerate <=> Phosphoenolpyruvate. 2-Phospho-D-glycerate <=> Phosphoenolpyruvate + H2O (R00658, EC 4.2.1.11). Catalysed by enolase 1/2/3: Ta0882.
* 2-Phospho-D-glycerate <=> 3-Phospho-D-glycerate (R01518, EC 5.4.2.11, 5.4.2.12). Catalysed by 2,3-bisphosphoglycerate-dependent phosphoglycerate mutase: Ta0823, Ta1347; 2,3-bisphosphoglycerate-independent phosphoglycerate mutase: Ta0413.
* Ammonia <=> Carbamoyl phosphate. ATP + Ammonia + HCO3- <=> ADP + Carbamoyl phosphate + H2O (R00150, EC 2.7.2.2). Catalysed by carbamate kinase: Ta1350.
* Ammonia <=> L-Glutamine. L-Glutamine + H2O <=> L-Glutamate + Ammonia (R00256, EC 3.5.1.2, 6.3.5.5). Catalysed by carbamoyl-phosphate synthase large subunit: Ta0791; carbamoyl-phosphate synthase small subunit: Ta0792; phosphoribosylformylglycinamidine synthase subunit PurQ / glutaminase: Ta1318.
* L-Proline <=> (S)-1-Pyrroline-5-carboxylate. L-Proline + NAD+ <=> (S)-1-Pyrroline-5-carboxylate + NADH + H+ (R01248, EC 1.5.1.2). Catalysed by pyrroline-5-carboxylate reductase: Ta0139.
* L-Proline <=> (S)-1-Pyrroline-5-carboxylate. L-Proline + NADP+ <=> (S)-1-Pyrroline-5-carboxylate + NADPH + H+ (R01251, EC 1.5.1.2). Catalysed by pyrroline-5-carboxylate reductase: Ta0139.
* ATP + Glycerol <=> ADP + sn-Glycerol 3-phosphate (R00847, EC 2.7.1.30). Catalysed by glycerol kinase: Ta1096.
* ADP <=> ATP. ATP + H2O <=> ADP + Orthophosphate (R00086, EC 3.6.1.15). Catalysed by nucleoside-triphosphatase: Ta0998.
* ADP <=> ATP. ATP + NDP <=> ADP + Nucleoside triphosphate (R00331, EC 2.7.4.6). Catalysed by nucleoside-diphosphate kinase: Ta1113.
* S-Adenosylmethioninamine + Putrescine <=> Spermidine. S-Adenosylmethioninamine + Putrescine <=> 5'-Methylthioadenosine + Spermidine (R01920, EC 2.5.1.16). Catalysed by spermidine synthase: Ta0355.
* sn-Glycerol 3-phosphate <=> Glycerone phosphate. sn-Glycerol 3-phosphate + FAD <=> Glycerone phosphate + FADH2 (R00848, EC 1.1.5.3). Catalysed by glycerol-3-phosphate dehydrogenase: Ta0633.
* D-Ribulose 5-phosphate <=> D-Xylulose 5-phosphate (R01529, EC 5.1.3.1). Catalysed by ribulose-phosphate 3-epimerase: Ta1315.
* 2-Polyprenyl-6-methoxy-1,4-benzoquinone <=> 2-Polyprenyl-3-methyl-6-methoxy-1,4-benzoquinone. 2-Polyprenyl-6-methoxy-1,4-benzoquinone + S-Adenosyl-L-methionine <=> 2-Polyprenyl-3-methyl-6-methoxy-1,4-benzoquinone + S-Adenosyl-L-homocysteine (R08774). Catalysed by demethylmenaquinone methyltransferase / 2-methoxy-6-polyprenyl-1,4-benzoquinol methylase: Ta0801.
* D-Fructose 1,6-bisphosphate <=> Glycerone phosphate + D-Glyceraldehyde 3-phosphate (R01068, EC 4.1.2.13). Catalysed by fructose 1,6-bisphosphate aldolase/phosphatase: Ta1428.
* D-Glyceraldehyde 3-phosphate <=> Glycerone phosphate (R01015, EC 5.3.1.1). Catalysed by triosephosphate isomerase (TIM): Ta0313.
* D-Glyceraldehyde 3-phosphate <=> 3-Phospho-D-glyceroyl phosphate. D-Glyceraldehyde 3-phosphate + Orthophosphate + NAD+ <=> 3-Phospho-D-glyceroyl phosphate + NADH + H+ (R01061, EC 1.2.1.59). Catalysed by glyceraldehyde-3-phosphate dehydrogenase (NAD(P)+) (phosphorylating): Ta1103.
* D-Glyceraldehyde 3-phosphate <=> 3-Phospho-D-glyceroyl phosphate. D-Glyceraldehyde 3-phosphate + Orthophosphate + NADP+ <=> 3-Phospho-D-glyceroyl phosphate + NADPH + H+ (R01063, EC 1.2.1.59). Catalysed by glyceraldehyde-3-phosphate dehydrogenase (NAD(P)+) (phosphorylating): Ta1103.
* D-Glyceraldehyde 3-phosphate + D-Fructose 6-phosphate <=> D-Erythrose 4-phosphate + D-Xylulose 5-phosphate. D-Fructose 6-phosphate + D-Glyceraldehyde 3-phosphate <=> D-Erythrose 4-phosphate + D-Xylulose 5-phosphate (R01067, EC 2.2.1.1). Catalysed by transketolase: Ta0617, Ta0618.
* D-Glyceraldehyde 3-phosphate + Sedoheptulose 7-phosphate <=> D-Xylulose 5-phosphate + D-Ribose 5-phosphate. Sedoheptulose 7-phosphate + D-Glyceraldehyde 3-phosphate <=> D-Ribose 5-phosphate + D-Xylulose 5-phosphate (R01641, EC 2.2.1.1). Catalysed by transketolase: Ta0617, Ta0618.
* D-Ribose 5-phosphate <=> 5-Phospho-alpha-D-ribose 1-diphosphate. ATP + D-Ribose 5-phosphate <=> AMP + 5-Phospho-alpha-D-ribose 1-diphosphate (R01049, EC 2.7.6.1). Catalysed by ribose-phosphate pyrophosphokinase: Ta0119.
* D-Ribose 5-phosphate <=> D-Ribulose 5-phosphate (R01056, EC 5.3.1.6). Catalysed by ribose 5-phosphate isomerase A: Ta0878.
* D-Glyceraldehyde 3-phosphate + Sedoheptulose 7-phosphate <=> D-Erythrose 4-phosphate + D-Fructose 6-phosphate. Sedoheptulose 7-phosphate + D-Glyceraldehyde 3-phosphate <=> D-Erythrose 4-phosphate + D-Fructose 6-phosphate (R08575, EC 2.2.1.2). Catalysed by transaldolase: Ta0616.
* D-Fructose 6-phosphate <=> D-Fructose 1,6-bisphosphate. D-Fructose 1,6-bisphosphate + H2O <=> D-Fructose 6-phosphate + Orthophosphate (R00762, EC 3.1.3.11). Catalysed by fructose 1,6-bisphosphate aldolase/phosphatase: Ta1428.
* L-2-Aminoadipate <=> 2-Oxoadipate. L-2-Aminoadipate + 2-Oxoglutarate <=> 2-Oxoadipate + L-Glutamate (R01939, EC 2.6.1.39). Catalysed by 2-aminoadipate transaminase: Ta1193.
* 2-Oxoadipate <=> Glutaryl-CoA. 2-Oxoadipate + CoA + NAD+ <=> Glutaryl-CoA + CO2 + NADH + H+ (R01933, EC 1.2.1.-). Catalysed by dihydrolipoyl dehydrogenase: Ta0208, Ta1435.
* Indole <=> L-Tryptophan. L-Serine + Indole <=> L-Tryptophan + H2O (R00674, EC 4.2.1.20). Catalysed by tryptophan synthase alpha chain: Ta0803; tryptophan synthase beta chain: Ta0669.
* S-Adenosyl-L-methionine <=> S-Adenosylmethioninamine. S-Adenosyl-L-methionine + H+ <=> S-Adenosylmethioninamine + CO2 (R00178, EC 4.1.1.50). Catalysed by S-adenosylmethionine decarboxylase: Ta1196.
* L-Arginine <=> L-Citrulline. L-Arginine + H2O <=> L-Citrulline + Ammonia (R00552, EC 3.5.3.6). Catalysed by arginine deiminase: Ta0987.
* L-Arginine <=> Agmatine. L-Arginine <=> Agmatine + CO2 (R00566, EC 4.1.1.19). Catalysed by arginine decarboxylase: Ta0778.
* Agmatine <=> Putrescine. Agmatine + H2O <=> Putrescine + Urea (R01157, EC 3.5.3.11). Catalysed by agmatinase: Ta1058.
* Isocitrate <=> Oxalosuccinate. Isocitrate + NADP+ <=> Oxalosuccinate + NADPH + H+ (R01899, EC 1.1.1.42). Catalysed by isocitrate dehydrogenase: Ta0117.
* Oxalosuccinate <=> 2-Oxoglutarate. Oxalosuccinate <=> 2-Oxoglutarate + CO2 (R00268, EC 1.1.1.42). Catalysed by isocitrate dehydrogenase: Ta0117.
* (S)-Malate <=> Fumarate. (S)-Malate <=> Fumarate + H2O (R01082, EC 4.2.1.2). Catalysed by fumarate hydratase, class II: Ta0258.
* D-Glucose 1-phosphate <=> alpha-D-Glucose 6-phosphate (R00959, EC 5.4.2.2). Catalysed by phosphomannomutase / phosphoglucomutase: Ta0568.
* alpha-D-Glucose 6-phosphate <=> beta-D-Glucose 6-phosphate (R02739, EC 5.3.1.9). Catalysed by glucose/mannose-6-phosphate isomerase: Ta1419.
* alpha-D-Glucose 6-phosphate <=> beta-D-Fructose 6-phosphate (R02740, EC 5.3.1.9). Catalysed by glucose/mannose-6-phosphate isomerase: Ta1419.
* alpha-D-Glucose 6-phosphate <=> D-Fructose 6-phosphate (R13199, EC 5.3.1.9). Catalysed by glucose/mannose-6-phosphate isomerase: Ta1419.
* D-Glucose 1-phosphate <=> D-Glucose 6-phosphate (R08639, EC 5.4.2.2). Catalysed by phosphomannomutase / phosphoglucomutase: Ta0568.
* D-Glucose 6-phosphate <=> D-Glucose. ATP + D-Glucose <=> ADP + D-Glucose 6-phosphate (R00299, EC 2.7.1.2). Catalysed by glucokinase: Ta0825.
* D-Glucose <=> D-Glucono-1,5-lactone. D-Glucose + NADP+ <=> D-Glucono-1,5-lactone + NADPH + H+ (R07147, EC 1.1.1.360). Catalysed by glucose/galactose 1-dehydrogenase (NADP+): Ta0897.
* D-Glucose 6-phosphate <=> D-Fructose 6-phosphate (R00771, EC 5.3.1.9). Catalysed by glucose/mannose-6-phosphate isomerase: Ta1419.
* Starch <=> Maltose + Dextrin. Starch <=> Dextrin + Maltose (R02112, EC 3.2.1.1). Catalysed by alpha-amylase: Ta0339.
* Maltodextrin <=> Maltose. Maltodextrin + H2O <=> Maltose (R11262, EC 3.2.1.1). Catalysed by alpha-amylase: Ta0339.
* alpha,alpha-Trehalose <=> D-Glucose. alpha,alpha-Trehalose + H2O <=> 2 D-Glucose (R00010, EC 3.2.1.28). Catalysed by alpha,alpha-trehalase: Ta0286.
* O-Succinyl-L-homoserine <=> Succinate + L-Cystathionine. O-Succinyl-L-homoserine + L-Cysteine <=> L-Cystathionine + Succinate (R03260, EC 2.5.1.48). Catalysed by cystathionine gamma-synthase: Ta0531.
* Succinate <=> Succinyl-CoA. ATP + Succinate + CoA <=> ADP + Orthophosphate + Succinyl-CoA (R00405, EC 6.2.1.5). Catalysed by succinyl-CoA synthetase alpha subunit: Ta1331; succinyl-CoA synthetase beta subunit: Ta1332.
* Succinate <=> Fumarate. Quinone + Succinate <=> Hydroquinone + Fumarate (R02164, EC 1.3.5.1). Catalysed by succinate dehydrogenase flavoprotein subunit: Ta1001; succinate dehydrogenase iron-sulfur subunit: Ta1002; succinate dehydrogenase cytochrome b subunit: Ta1003; succinate dehydrogenase membrane anchor subunit: Ta1004.
* L-Threonine <=> 2-Oxobutanoate. L-Threonine <=> 2-Oxobutanoate + Ammonia (R00996, EC 4.3.1.19). Catalysed by threonine dehydratase: Ta0113.
* Penicillin <=> 6-Aminopenicillanate. Penicillin + H2O <=> Carboxylate + 6-Aminopenicillanate (R02170, EC 3.5.1.11). Catalysed by penicillin G amidase: Ta0676, Ta1462.
* Fe-coproporphyrin III <=> Coproporphyrin III. Fe-coproporphyrin III + 2 H+ <=> Coproporphyrin III + Fe2+ (R11329, EC 4.99.1.9). Catalysed by protoporphyrin/coproporphyrin ferrochelatase: Ta0311.
* Aminofructose 6-phosphate <=> Iminoerythrose 4-phosphate. Aminofructose 6-phosphate + D-Ribose 5-phosphate <=> Iminoerythrose 4-phosphate + Sedoheptulose 7-phosphate (R06590, EC 2.2.1.1). Catalysed by transketolase: Ta0617, Ta0618.
* AMP <=> ADP. ATP + AMP <=> 2 ADP (R00127, EC 2.7.4.3). Catalysed by adenylate kinase: Ta1247; adenylate kinase: Ta0570.
* IMP <=> 1-(5'-Phosphoribosyl)-5-formamido-4-imidazolecarboxamide. IMP + H2O <=> 1-(5'-Phosphoribosyl)-5-formamido-4-imidazolecarboxamide (R01127, EC 3.5.4.10). Catalysed by phosphoribosylaminoimidazolecarboxamide formyltransferase / IMP cyclohydrolase: Ta0060.
* IMP <=> Xanthosine 5'-phosphate. IMP + NAD+ + H2O <=> Xanthosine 5'-phosphate + NADH + H+ (R01130, EC 1.1.1.205). Catalysed by IMP dehydrogenase: Ta0219.
* L-Asparagine <=> L-Aspartate. L-Asparagine + H2O <=> L-Aspartate + Ammonia (R00485, EC 3.5.1.1). Catalysed by L-asparaginase: Ta0338.
* L-Asparagine <=> L-Aspartate. ATP + L-Aspartate + L-Glutamine + H2O <=> AMP + Diphosphate + L-Asparagine + L-Glutamate (R00578, EC 6.3.5.4). Catalysed by asparagine synthase (glutamine-hydrolysing): Ta0315.
* 5-Phosphoribosylamine <=> 5-Phospho-alpha-D-ribose 1-diphosphate. 5-Phosphoribosylamine + Diphosphate + L-Glutamate <=> L-Glutamine + 5-Phospho-alpha-D-ribose 1-diphosphate + H2O (R01072, EC 2.4.2.14). Catalysed by amidophosphoribosyltransferase: Ta1242.
* alpha-D-Glucose <=> beta-D-Glucose (R01602, EC 5.1.3.3). Catalysed by aldose 1-epimerase: Ta0674, Ta0911.
* beta-D-Glucose <=> beta-D-Glucose 6-phosphate. ATP + beta-D-Glucose <=> ADP + beta-D-Glucose 6-phosphate (R01600, EC 2.7.1.2). Catalysed by glucokinase: Ta0825.
* alpha-D-Glucose <=> alpha-D-Glucose 6-phosphate. ATP + alpha-D-Glucose <=> ADP + alpha-D-Glucose 6-phosphate (R01786, EC 2.7.1.2). Catalysed by glucokinase: Ta0825.
* 5-Phosphoribosylamine <=> 5'-Phosphoribosylglycinamide. ATP + 5-Phosphoribosylamine + Glycine <=> ADP + Orthophosphate + 5'-Phosphoribosylglycinamide (R04144, EC 6.3.4.13). Catalysed by phosphoribosylamine---glycine ligase: Ta0594, Ta0595.
* 5'-Phosphoribosylglycinamide <=> 5'-Phosphoribosyl-N-formylglycinamide. 10-Formyltetrahydrofolate + 5'-Phosphoribosylglycinamide <=> Tetrahydrofolate + 5'-Phosphoribosyl-N-formylglycinamide (R04325, EC 2.1.2.2). Catalysed by phosphoribosylglycinamide formyltransferase 1: Ta0082.
* 5'-Phosphoribosyl-N-formylglycinamide <=> 2-(Formamido)-N1-(5'-phosphoribosyl)acetamidine. ATP + 5'-Phosphoribosyl-N-formylglycinamide + L-Glutamine + H2O <=> ADP + Orthophosphate + 2-(Formamido)-N1-(5'-phosphoribosyl)acetamidine + L-Glutamate (R04463, EC 6.3.5.3). Catalysed by phosphoribosylformylglycinamidine synthase subunit PurS: Ta1044; phosphoribosylformylglycinamidine synthase subunit PurQ / glutaminase: Ta1318; phosphoribosylformylglycinamidine synthase subunit PurL: Ta1066.
* 2-(Formamido)-N1-(5'-phosphoribosyl)acetamidine <=> Aminoimidazole ribotide. ATP + 2-(Formamido)-N1-(5'-phosphoribosyl)acetamidine <=> ADP + Orthophosphate + Aminoimidazole ribotide (R04208, EC 6.3.3.1). Catalysed by phosphoribosylformylglycinamidine cyclo-ligase: Ta0090.
* Aminoimidazole ribotide <=> 5-Carboxyamino-1-(5-phospho-D-ribosyl)imidazole. ATP + Aminoimidazole ribotide + HCO3- <=> ADP + Orthophosphate + 5-Carboxyamino-1-(5-phospho-D-ribosyl)imidazole (R07404, EC 6.3.4.18). Catalysed by 5-(carboxyamino)imidazole ribonucleotide synthase: Ta1107.
* 5-Carboxyamino-1-(5-phospho-D-ribosyl)imidazole <=> 1-(5-Phospho-D-ribosyl)-5-amino-4-imidazolecarboxylate (R07405, EC 5.4.99.18). Catalysed by 5-(carboxyamino)imidazole ribonucleotide mutase: Ta0303.
* 1-(5-Phospho-D-ribosyl)-5-amino-4-imidazolecarboxylate <=> 1-(5'-Phosphoribosyl)-5-amino-4-(N-succinocarboxamide)-imidazole. ATP + 1-(5-Phospho-D-ribosyl)-5-amino-4-imidazolecarboxylate + L-Aspartate <=> ADP + Orthophosphate + 1-(5'-Phosphoribosyl)-5-amino-4-(N-succinocarboxamide)-imidazole (R04591, EC 6.3.2.6). Catalysed by phosphoribosylaminoimidazole-succinocarboxamide synthase: Ta0309.
* 1-(5'-Phosphoribosyl)-5-amino-4-(N-succinocarboxamide)-imidazole <=> 1-(5'-Phosphoribosyl)-5-amino-4-imidazolecarboxamide. 1-(5'-Phosphoribosyl)-5-amino-4-(N-succinocarboxamide)-imidazole <=> Fumarate + 1-(5'-Phosphoribosyl)-5-amino-4-imidazolecarboxamide (R04559, EC 4.3.2.2). Catalysed by adenylosuccinate lyase: Ta0523.
* 1-(5'-Phosphoribosyl)-5-amino-4-imidazolecarboxamide <=> 1-(5'-Phosphoribosyl)-5-formamido-4-imidazolecarboxamide. 10-Formyltetrahydrofolate + 1-(5'-Phosphoribosyl)-5-amino-4-imidazolecarboxamide <=> Tetrahydrofolate + 1-(5'-Phosphoribosyl)-5-formamido-4-imidazolecarboxamide (R04560, EC 2.1.2.3). Catalysed by phosphoribosylaminoimidazolecarboxamide formyltransferase / IMP cyclohydrolase: Ta0060.
* 2-Octaprenyl-6-methoxy-1,4-benzoquinone <=> 2-Octaprenyl-3-methyl-6-methoxy-1,4-benzoquinone. 2-Octaprenyl-6-methoxy-1,4-benzoquinone + S-Adenosyl-L-methionine <=> 2-Octaprenyl-3-methyl-6-methoxy-1,4-benzoquinone + S-Adenosyl-L-homocysteine (R04990). Catalysed by demethylmenaquinone methyltransferase / 2-methoxy-6-polyprenyl-1,4-benzoquinol methylase: Ta0801.
* Sucrose <=> D-Fructose. Sucrose + H2O <=> D-Fructose + D-Glucose (R00801, EC 3.2.1.20). Catalysed by alpha-glucosidase: Ta0298.
* UDP-glucose <=> alpha,alpha'-Trehalose 6-phosphate. UDP-glucose + alpha-D-Glucose 6-phosphate <=> UDP + alpha,alpha'-Trehalose 6-phosphate (R02737, EC 2.4.1.15). Catalysed by trehalose 6-phosphate synthase: Ta1210.
* alpha,alpha'-Trehalose 6-phosphate <=> alpha,alpha-Trehalose. alpha,alpha'-Trehalose 6-phosphate + H2O <=> alpha,alpha-Trehalose + Orthophosphate (R02778, EC 3.1.3.12). Catalysed by trehalose 6-phosphate phosphatase: Ta1209.
* Links UDP-glucose and UDP-6-sulfoquinovose. UDP-glucose + Sulfite <=> UDP-6-sulfoquinovose + H2O (R05775, EC 3.13.1.1). Catalysed by UDP-sulfoquinovose synthase: Ta1073.
* Enzyme N6-(dihydrolipoyl)lysine + NAD+ <=> Enzyme N6-(lipoyl)lysine + NADH + H+ (R07618, EC 1.8.1.4). Catalysed by dihydrolipoyl dehydrogenase: Ta0208, Ta1435.

Other genes on the map:
* Ta0886: probable pyruvate orthophosphate dikinase [K01006; EC 2.7.9.1]

Name of this pathway: Biosynthesis of secondary metabolites - Thermoplasma acidophilum
KEGG pathway tac01110

Modules complete in this genome:
* Tryptophan biosynthesis, chorismate => tryptophan (M00023)
* C10-C20 isoprenoid biosynthesis, bacteria (M00364)
* C10-C20 isoprenoid biosynthesis, archaea (M00365)
* Threonine biosynthesis, aspartate => homoserine => threonine (M00018)
* C5 isoprenoid biosynthesis, mevalonate pathway, archaea (M00849)
